Cardiolipin Biosynthesis CL(18:4(6Z,9Z,12Z,15Z)/16:1(9Z)/16:1(9Z)/22:5(7Z,10Z,13Z,16Z,19Z)) (SMP0297372)

Organism: Mus musculus
Category: Metabolite Pathway / Metabolic

Summary
Cardiolipin (CL) is an important component of the inner mitochondrial membrane where it constitutes about 20% of the total lipid composition. It is essential for the optimal function of numerous enzymes that are involved in mitochondrial energy metabolism (Wikipedia). Cardiolipin biosynthesis occurs mainly in the mitochondria, but there also exists an alternative synthesis route for CDP-diacylglycerol that takes place in the endoplasmic reticulum. This second route may supplement this pathway. All membrane-localized enzymes are coloured dark green in the image. First, dihydroxyacetone phosphate (or glycerone phosphate) from glycolysis is used by the cytosolic enzyme glycerol-3-phosphate dehydrogenase [NAD(+)] to synthesize sn-glycerol 3-phosphate. Second, the mitochondrial outer membrane enzyme glycerol-3-phosphate acyltransferase esterifies an acyl-group to the sn-1 position of sn-glycerol 3-phosphate to form 1-acyl-sn-glycerol 3-phosphate (lysophosphatidic acid or LPA). Third, the enzyme 1-acyl-sn-glycerol-3-phosphate acyltransferase converts LPA into phosphatidic acid (PA or 1,2-diacyl-sn-glycerol 3-phosphate) by esterifying an acyl-group to the sn-2 position of the glycerol backbone. PA is then transferred to the inner mitochondrial membrane to continue cardiolipin synthesis. Fourth, magnesium-dependent phosphatidate cytidylyltransferase catalyzes the conversion of PA into CDP-diacylglycerol. Fifth, CDP-diacylglycerol--glycerol-3-phosphate 3-phosphatidyltransferase synthesizes phosphatidylglycerophosphate (PGP). Sixth, phosphatidylglycerophosphatase and protein-tyrosine phosphatase dephosphorylates PGP to form phosphatidylglycerol (PG). Last, cardiolipin synthase catalyzes the synthesis of cardiolipin by transferring a phosphatidyl group from a second CDP-diacylglycerol to PG. It requires a divalent metal cation cofactor.

References
PMID 3027100, PMID 3755721, PMID 3015943, PMID 1721057, PMID 16682971, PMID 16141072